Tyrosine, Tryptophan, and Phenylalanine Metabolism in Methylovorus glucosetrophus SIP3 4
Subsystem of EMBL GEMs Methylovorus glucosetrophus SIP3 4, a genome-scale metabolic model of Methylovorus glucosetrophus SIP3 4. It holds 19 reactions and 22 genes.
The model file names no subsystems; reactions are grouped by the subsystem or pathway that their identifiers have in BiGG, VMH, KEGG or MetaCyc, so a group may be only a fragment of its pathway.

- D-Erythrose 4-phosphate + H2O + Phosphoenolpyruvate => 2-Dehydro-3-deoxy-D-arabino-heptonate 7-phosphate + Phosphate in the cytosol. 3-deoxy-D-arabino-heptulosonate 7-phosphate synthetase (EC 2.5.1.54), encoded by WP_015829741.1 or WP_015830206.1.
- 2-Dehydro-3-deoxy-D-arabino-heptonate 7-phosphate => 3-Dehydroquinate + Phosphate in the cytosol. 3-dehydroquinate synthase (EC 4.2.3.4), encoded by WP_015830994.1.
- 3-Dehydroquinate => 3-Dehydroshikimate + H2O in the cytosol. 3-dehydroquinate dehydratase, irreversible (EC 4.2.1.10), encoded by WP_015829074.1.
- 3-Dehydroshikimate + H+ + NADPH <=> NADP+ + Shikimate in the cytosol. Shikimate dehydrogenase (EC 1.1.1.282), encoded by WP_015830987.1.
- ATP + Shikimate => ADP + H+ + Shikimate 5-phosphate in the cytosol. Shikimate kinase (EC 2.7.1.71), encoded by WP_015830995.1.
- Phosphoenolpyruvate + Shikimate 5-phosphate <=> 5-O-(1-Carboxyvinyl)-3-phosphoshikimate + Phosphate in the cytosol. 3-phosphoshikimate 1-carboxyvinyltransferase (EC 2.5.1.19), encoded by WP_015829866.1 or WP_015829867.1.
- 5-O-(1-Carboxyvinyl)-3-phosphoshikimate => Chorismate + Phosphate in the cytosol. Chorismate synthase (EC 4.2.3.5), encoded by WP_015829467.1.
- Chorismate + L-Glutamine => Anthranilate + L-Glutamate + H+ + Pyruvate in the cytosol. Anthranilate synthase (EC 4.1.3.27), encoded by WP_013443224.1 and WP_015831003.1.
- Anthranilate + 5-Phospho-alpha-D-ribose 1-diphosphate => Diphosphate + N-(5-Phospho-D-ribosyl)anthranilate in the cytosol. Anthranilate phosphoribosyltransferase (EC 2.4.2.18), encoded by WP_041370197.1.
- N-(5-Phospho-D-ribosyl)anthranilate => 1-(2-Carboxyphenylamino)-1-deoxy-D-ribulose 5-phosphate in the cytosol. Phosphoribosylanthranilate isomerase (irreversible) (EC 5.3.1.24), encoded by WP_015830216.1.
- 1-(2-Carboxyphenylamino)-1-deoxy-D-ribulose 5-phosphate + H+ => C'-(3-Indolyl)-glycerol 3-phosphate + CO2 + H2O in the cytosol. Indole-3-glycerol-phosphate synthase (EC 4.1.1.48), encoded by WP_015831000.1.
- C'-(3-Indolyl)-glycerol 3-phosphate + L-Serine => Glyceraldehyde 3-phosphate + H2O + L-Tryptophan in the cytosol. Tryptophan synthase (indoleglycerol phosphate) (EC 4.2.1.20), encoded by WP_013442388.1 and WP_015830215.1.
- C'-(3-Indolyl)-glycerol 3-phosphate => Glyceraldehyde 3-phosphate + Indole in the cytosol. Tryptophan synthase (indoleglycerol phosphate) (EC 4.2.1.20), encoded by WP_015830215.1.
- Indole + L-Serine => H2O + L-Tryptophan in the cytosol. Tryptophan synthase (indole) (EC 4.2.1.20), encoded by WP_013442388.1.
- 2-Oxoglutarate + L-Phenylalanine <=> L-Glutamate + Phenylpyruvate in the cytosol. Phenylalanine transaminase (EC 2.6.1.9), encoded by WP_015829328.1 or WP_015829994.1 or WP_015830259.1 or WP_041362837.1 or WP_041370053.1.
- 2-Oxoglutarate + L-Tyrosine <=> 3-(4-Hydroxyphenyl)pyruvate + L-Glutamate in the cytosol. Tyrosine transaminase (EC 2.6.1.1, 2.6.1.5, 2.6.1.57), encoded by WP_015829328.1 or WP_015829994.1 or WP_015830259.1 or WP_041370053.1.
- Chorismate => Prephenate in the cytosol. Chorismate mutase (EC 5.4.99.5), encoded by WP_015830206.1 or WP_015830209.1.
- NAD+ + Prephenate => 3-(4-Hydroxyphenyl)pyruvate + CO2 + NADH in the cytosol. Prephenate dehydrogenase (EC 1.3.1.12), encoded by WP_015829867.1.
- H+ + Prephenate => CO2 + H2O + Phenylpyruvate in the cytosol. Prephenate dehydratase (EC 4.2.1.91), encoded by WP_015830209.1.